# Quorum sensing - Clostridium botulinum E3
KEGG pathway cbt02024
Organism: Clostridium botulinum E3 (Prokaryotes > Bacteria > Clostridia > Clostridium)
Genes are placed on KEGG's reference pathway by orthology. The organism may not use every step.
Class: Cellular Processes > Cellular community - prokaryotes

## Interactions and regulation (reference wiring, genes placed by orthology)
  CLH_1355 [agrD] is linked to CLH_0710 [agrC] via AIP-1/AIP-2/AIP-3.
  Oxygen activates CLH_0072 [ciaH].
  CLH_0072 [ciaH] activates CLH_0071 [ciaR] by phosphorylation.
  luxS is linked to R-THMF (relation type not given).
  CLH_0707 [agrB]/CLH_1354 [agrB] is linked to CLH_0710 [agrC] via GBAP.
  CLH_2007 [nisK] activates CLH_2008 [nisR] by phosphorylation.
  CLH_2008 [nisR] induces expression of CLH_2007 [nisK], CLH_2008 [nisR], CLH_2011 [nisF], CLH_2010 [nisE] and CLH_2009 [nisG].

## Genes
  luxS (CLH_2583): S-ribosylhomocysteinase LuxS [K07173; EC 4.4.1.21]
  hfq (CLH_1691): RNA chaperone Hfq [K03666]
  CLH_3206: CpsP [K12990; EC 2.4.1.-]
  CLH_0919: KDP operon transcriptional regulatory protein KdpE [K07667]
  CLH_0663: CRP [K10914]
  ribD (CLH_1246): riboflavin biosynthesis protein RibD [K11752; EC 3.5.4.26, 1.1.1.193]
  CLH_1468: hypothetical Membrane Spanning Protein [K09936]
  CLH_3349: putative membrane protein [K09936]
  CLH_1355: putative lipoprotein [K07800]
  CLH_0707: putative accessory gene regulator protein B [K07813]
  CLH_1354: putative accessory gene regulator protein B [K07813]
  CLH_0710: two-component sensor histidine kinase [K07706; EC 2.7.13.3]
  CLH_2538: tetanolysin O [K11031]
  CLH_0072: sensor histidine kinase [K14982; EC 2.7.13.3]
  CLH_0071: DNA-binding response regulator [K14983]
  CLH_0401: putative extracellular solute-binding protein [K15580]
  CLH_2258: oligopeptide-binding protein OppA [K15580]
  oppA (CLH_2263): oligopeptide ABC transporter, periplasmic oligopeptide-binding protein [K15580]
  CLH_2262: oligopeptide transport system permease protein OppB [K15581]
  CLH_2261: oligopeptide transport system permease protein OppC [K15582]
  CLH_2260: oligopeptide transport ATP-binding protein OppD [K15583]
  CLH_2259: oligopeptide transport ATP-binding protein AppF [K10823]
  CLH_1825: heme-binding protein A [K02035]
  CLH_1826: dipeptide transport system permease protein DppB [K02033]
  CLH_1827: glutathione transport system permease protein GsiD [K02034]
  CLH_1828: oligopeptide transport ATP-binding protein AppD [K02031]
  CLH_1829: oligopeptide transport ATP-binding protein AppF [K02032]
  CLH_3396: putative sporulation protein/membrane protein insertase, OxaA family [K03217]
  CLH_0962: protein export protein SecD [K12257]
  secE (CLH_0224): preprotein translocase, SecE subunit [K03073]
  secG (CLH_2805): preprotein translocase, SecG subunit [K03075]
  CLH_0257: preprotein translocase, SecY subunit [K03076]
  yajC (CLH_0960): preprotein translocase, YajC subunit [K03210]
  secA (CLH_0512): preprotein translocase, SecA subunit [K03070; EC 7.4.2.8]
  ftsY (CLH_1194): signal recognition particle-docking protein FtsY [K03110]
  ffh (CLH_1196): signal recognition particle protein [K03106; EC 3.6.5.4]
  spo0A (CLH_2160): sporulation transcription factor Spo0A [K07699]
  CLH_2007: putative lantibiotic biosynthesis sensor histidine kinase [K20487; EC 2.7.13.3]
  CLH_2008: putative lantibiotic biosynthesis regulatory protein [K20488]
  CLH_2011: antibiotic ABC transporter, ATP-binding protein [K20490]
  CLH_2010: putative lantibiotic ABC transporter, permease protein [K20491]
  CLH_2009: putative lantibiotic ABC transporter, permease protein [K20492]
